Organism: Escherichia coli DORA_B_14
Category: Metabolite Pathway / Metabolic

Summary
Phospholipids are membrane components in E. coli. The major phospholipids of E. coli are phosphatidylethanolamine, phosphatidylglycerol, and cardiolipin. All phospholipids contain sn-glycerol-3-phosphate esterified with fatty acids at the sn-1 and sn-2 positions. The reaction starts from a glycerone phosphate (dihydroxyacetone phosphate) produced in glycolysis. The glycerone phosphate is transformed into an sn-glycerol 3-phosphate (glycerol 3 phosphate) by NADPH-driven glycerol-3-phosphate dehydrogenase. sn-Glycerol 3-phosphate is transformed to a 1-acyl-sn-glycerol 3-phosphate (lysophosphatidic acid). This can be achieved by an sn-glycerol-3-phosphate acyltransferase that interacts either with a long-chain acyl-CoA or with an acyl-[acp]. The 1-acyl-sn-glycerol 3-phosphate is transformed into a 1,2-diacyl-sn-glycerol 3-phosphate (phosphatidic acid) through a 1-acylglycerol-3-phosphate O-acyltransferase. This compound is then converted into a CPD-diacylglycerol through a CTP phosphatidate cytididyltransferase. CPD-diacylglycerol can be transformed either into an L-1-phosphatidylserine or an L-1-phosphatidylglycerol-phosphate through a phosphatidylserine synthase or a phosphatidylglycerophosphate synthase, respectively. The L-1-phosphatidylserine transforms into L-1-phosphatidylethanolamine through a phosphatidylserine decarboxylase. On the other hand, L-1-phosphatidylglycerol-phosphate gets transformed into an L-1-phosphatidyl-glycerol through a phosphatidylglycerophosphatase. These 2 products combine to produce a cardiolipin and an ethanolamine. The L-1 phosphatidyl-glycerol can also interact with cardiolipin synthase resulting in a glycerol and a cardiolipin.

References
PMID 8041620, PMID 9278503, PMID 16738553, PMID 10074094, PMID 6251087, PMID 6997313, PMID 1557036, PMID 2995358, PMID 2002065, PMID 9205837, PMID 3042771, PMID 7610040, PMID 3003065, PMID 8195097, PMID 9097040, PMID 2846511, PMID 8940025

Pathway: Cardiolipin Biosynthesis CL(14:1(7Z)/14:1(7Z)/14:1(7Z)/14:1(7Z)) (SMP0671620)